One subsystem of EMBL GEMs Phaeobacter gallaeciensis JL2886, a genome-scale metabolic model of Phaeobacter gallaeciensis JL2886: 50 reactions and 67 genes.
The model file names no subsystems; reactions are grouped by the subsystem or pathway that their identifiers have in BiGG, VMH, KEGG or MetaCyc, so a group may be only a fragment of its pathway.

1. 3  AMP transport inout via proton symport
   3'-AMP [extracellular space] + H+ [extracellular space] <=> H+ [cytosol] + 3'-AMP [cytosol]

2. 3  CMP transport in via proton symport
   3'-cmp [extracellular space] + H+ [extracellular space] <=> H+ [cytosol] + 3'-cmp [cytosol]

3. Guanosine 3  phsophate transport inout via proton symport
   3'-GMP [extracellular space] + H+ [extracellular space] <=> H+ [cytosol] + 3'-GMP [cytosol]

4. 3  UMP transport in via proton symport
   3'-UMP [extracellular space] + H+ [extracellular space] <=> H+ [cytosol] + 3'-UMP [cytosol]

5. L arabinitol transport via passive diffusion
   L Arabinitol [extracellular space] <=> L Arabinitol [cytosol]

6. L-alanine transport via ABC system
   ATP [cytosol] + H2O [cytosol] + L-Alanine [extracellular space] => ADP [cytosol] + L-Alanine [cytosol] + H+ [cytosol] + Phosphate [cytosol]
   Genes: WP_065270267.1 and WP_065270840.1 and WP_065271785.1 and WP_065272620.1 and WP_065272845.1

7. Calcium efflux  via ABC system, EC 3.6.3, 3.6.3.8
   ATP [cytosol] + Calcium [cytosol] + H2O [cytosol] => ADP [cytosol] + H+ [cytosol] + Phosphate [cytosol] + Calcium [extracellular space]
   Genes: WP_082996157.1

8. Cadminum transport out via antiport
   Cadmium [cytosol] + H+ [extracellular space] + Potassium [extracellular space] => H+ [cytosol] + Potassium [cytosol] + Cadmium [extracellular space]

9. Choline sulfate transport in via ABC system
   ATP [cytosol] + H2O [cytosol] + Choline sulfate [extracellular space] => ADP [cytosol] + H+ [cytosol] + Phosphate [cytosol] + Choline sulfate [cytosol]

10. Citrate transport in via Ni complex
   Citrate [extracellular space] + H+ [extracellular space] + Nickel [extracellular space] => Citrate [cytosol] + H+ [cytosol] + Nickel [cytosol]

11. Citrate transport in via Co complex
   Citrate [extracellular space] + Co2+ [extracellular space] + H+ [extracellular space] => Citrate [cytosol] + Co2+ [cytosol] + H+ [cytosol]

12. Copper export via ATPase, EC 3.6.3.4
   ATP [cytosol] + Cu2+ [cytosol] + H2O [cytosol] => ADP [cytosol] + H+ [cytosol] + Phosphate [cytosol] + Cu2+ [extracellular space]
   Genes: WP_065271052.1

13. Iron (II) transport via ABC system
   ATP [cytosol] + H2O [cytosol] + Fe2+ [extracellular space] => ADP [cytosol] + Fe2+ [cytosol] + H+ [cytosol] + Phosphate [cytosol]
   Genes: WP_065270307.1 or (WP_065271186.1 and WP_065271187.1 and WP_065273144.1)

14. D-fructose transport via PEP:Pyr PTS
   Phosphoenolpyruvate [cytosol] + D-Fructose [extracellular space] => D-Fructose 1-phosphate [cytosol] + Pyruvate [cytosol]
   Genes: WP_065272101.1

15. D-glucose transport via ABC system, EC 3.6.3.17
   ATP [cytosol] + H2O [cytosol] + D-Glucose [extracellular space] => ADP [cytosol] + D-Glucose [cytosol] + H+ [cytosol] + Phosphate [cytosol]
   Genes: WP_065271184.1 and WP_065271224.1 and WP_065271225.1

16. L-glutamate transport via ABC system, EC 3.6.3.21
   ATP [cytosol] + H2O [cytosol] + L-Glutamate [extracellular space] => ADP [cytosol] + L-Glutamate [cytosol] + H+ [cytosol] + Phosphate [cytosol]
   Genes: WP_065272582.1 and WP_065272818.1

17. Glycine transport via ABC system
   ATP [cytosol] + H2O [cytosol] + Glycine [periplasm] => ADP [cytosol] + Glycine [cytosol] + H+ [cytosol] + Phosphate [cytosol]
   Genes: (WP_065271437.1 and WP_065271438.1 and WP_065273588.1 and WP_082996035.1) or (WP_065270267.1 and WP_065270268.1 and WP_065270269.1 and WP_065270270.1 and WP_082995958.1)

18. Glycine betaine transport via proton symport, reversible
   Glycine betaine [extracellular space] + H+ [extracellular space] <=> Glycine betaine [cytosol] + H+ [cytosol]
   Genes: WP_065271383.1

19. Sn-Glycerol 3-phosphate transport via ABC system, EC 3.6.3.20
   ATP [cytosol] + H2O [cytosol] + Glycerol 3-phosphate [extracellular space] => ADP [cytosol] + Glycerol 3-phosphate [cytosol] + H+ [cytosol] + Phosphate [cytosol]
   Genes: WP_065271591.1 and WP_065271592.1 and WP_065271593.1 and WP_082996040.1

20. Hexadecanoate transport via proton symport
   H+ [periplasm] + Hexadecanoate (n-C16:0) [periplasm] => H+ [cytosol] + Hexadecanoate (n-C16:0) [cytosol]
   Genes: WP_065272962.1

21. Hexanesulfonate transport via ABC system
   ATP [cytosol] + H2O [cytosol] + Hexanesulfonate [extracellular space] => ADP [cytosol] + H+ [cytosol] + Phosphate [cytosol] + Hexanesulfonate [cytosol]
   Genes: WP_065272371.1 and WP_065272373.1 and WP_065272810.1

22. L histidine reversible transport via proton symport
   H+ [extracellular space] + L-Histidine [extracellular space] <=> H+ [cytosol] + L-Histidine [cytosol]
   Genes: WP_065273050.1

23. L-isoleucine transport via ABC system
   ATP [cytosol] + H2O [cytosol] + L-Isoleucine [extracellular space] => ADP [cytosol] + H+ [cytosol] + L-Isoleucine [cytosol] + Phosphate [cytosol]
   Genes: WP_065270267.1 and WP_065270840.1 and WP_065271785.1 and WP_065272620.1 and WP_065272845.1

24. Potassium transport via uniport (facilitated diffusion)
   Potassium [extracellular space] => Potassium [cytosol]
   Genes: WP_065270239.1

25. L-leucine transport via ABC system
   ATP [cytosol] + H2O [cytosol] + L-Leucine [extracellular space] => ADP [cytosol] + H+ [cytosol] + L-Leucine [cytosol] + Phosphate [cytosol]
   Genes: WP_065270267.1 and WP_065270840.1 and WP_065271785.1 and WP_065272620.1 and WP_065272845.1

26. L lysine transport out via proton antiport reversible
   L-Lysine [cytosol] + H+ [extracellular space] => H+ [cytosol] + L-Lysine [extracellular space]
   Genes: WP_065272460.1

27. MALTHPabc
   ATP [cytosol] + H2O [cytosol] + Maltoheptaose [extracellular space] => ADP [cytosol] + H+ [cytosol] + Maltoheptaose [cytosol] + Phosphate [cytosol]
   Genes: WP_065271184.1 and WP_065271224.1 and WP_065271225.1

28. Magnesium transport in/out via permease (no H+)
   Magnesium [extracellular space] => Magnesium [cytosol]
   Genes: WP_065270774.1

29. Manganese transport via ABC system, EC 3.6.3.35
   ATP [cytosol] + H2O [cytosol] + Mn2+ [extracellular space] => ADP [cytosol] + H+ [cytosol] + Mn2+ [cytosol] + Phosphate [cytosol]
   Genes: WP_065271798.1 and WP_065271799.1 and WP_082996046.1 and WP_082996047.1

30. Methanesulfonate transport via ABC system
   ATP [cytosol] + H2O [cytosol] + Methanesulfonate [extracellular space] => ADP [cytosol] + H+ [cytosol] + Methanesulfonate [cytosol] + Phosphate [cytosol]
   Genes: WP_065272371.1 and WP_065272373.1 and WP_065272810.1

31. Ammonia ireversible transport (periplasm)
   H+ [periplasm] + Ammonium [periplasm] => H+ [cytosol] + Ammonium [cytosol]
   Genes: WP_065271669.1

32. Octadecanoate transport via proton symport
   H+ [periplasm] + Octadecanoate (n-C18:0) [periplasm] => H+ [cytosol] + Octadecanoate (n-C18:0) [cytosol]
   Genes: WP_065271665.1

33. Octadecenoate transport via proton symport
   H+ [periplasm] + Octadecenoate (n-C18:1) [periplasm] => H+ [cytosol] + Octadecenoate (n-C18:1) [cytosol]
   Genes: WP_065271665.1

34. PACt2r
   H+ [extracellular space] + Phenylacetic acid [extracellular space] <=> H+ [cytosol] + Phenylacetic acid [cytosol]

35. Pdima translocase
   Phthiocerol dimycocerosate A (Mtb) [cytosol] => Phthiocerol dimycocerosate A (Mtb) [extracellular space]

36. Phosphate transport via ABC system, EC 3.6.3.27
   ATP [cytosol] + H2O [cytosol] + Phosphate [extracellular space] => ADP [cytosol] + H+ [cytosol] + 2 Phosphate [cytosol]
   Genes: WP_065270281.1 or (WP_065270279.1 and WP_065270280.1 and WP_065270281.1 and WP_065273457.1)

37. Phosphate transport in/out via three Na+ symporter
   3 Sodium [extracellular space] + Phosphate [extracellular space] => 3 Sodium [cytosol] + Phosphate [cytosol]
   Genes: WP_082996154.1

38. Putrescine transport via ABC system, EC 3.6.3.31
   ATP [cytosol] + H2O [cytosol] + Putrescine [extracellular space] => ADP [cytosol] + H+ [cytosol] + Phosphate [cytosol] + Putrescine [cytosol]
   Genes: (WP_065271160.1 and WP_065273560.1 and WP_065273616.1 and WP_082996013.1) or (WP_065272157.1 and WP_065272158.1 and WP_065272159.1 and WP_065273664.1) or (WP_065273560.1 and WP_065273615.1 and WP_082996012.1 and WP_082996013.1)

39. Agmatine/putrescine antiporter (periplasm)
   Putrescine [cytosol] + Agmatine [periplasm] <=> Agmatine [cytosol] + Putrescine [periplasm]
   Genes: WP_065271018.1

40. D-ribose transport via ABC system, EC 3.6.3.17
   ATP [cytosol] + H2O [cytosol] + D-Ribose [extracellular space] => ADP [cytosol] + H+ [cytosol] + Phosphate [cytosol] + D-Ribose [cytosol]
   Genes: WP_065271184.1 and WP_065271224.1 and WP_065271225.1

41. L-serine transport via ABC system (periplasm)
   ATP [cytosol] + H2O [cytosol] + L-Serine [periplasm] => ADP [cytosol] + H+ [cytosol] + Phosphate [cytosol] + L-Serine [cytosol]
   Genes: WP_065270267.1 and WP_065270268.1 and WP_065270269.1 and WP_065270270.1 and WP_082995958.1

42. Sulfate transport in via proton symport
   H+ [extracellular space] + Sulfate [extracellular space] => H+ [cytosol] + Sulfate [cytosol]
   Genes: WP_065270286.1 or WP_065272608.1 or WP_065272717.1

43. Spermidine transport via ABC system, EC 3.6.3.31
   ATP [cytosol] + H2O [cytosol] + Spermidine [extracellular space] => ADP [cytosol] + H+ [cytosol] + Phosphate [cytosol] + Spermidine [cytosol]
   Genes: (WP_065271160.1 and WP_065273560.1 and WP_065273616.1 and WP_082996013.1) or (WP_065273560.1 and WP_065273615.1 and WP_082996012.1 and WP_082996013.1)

44. Sulfur diffusion
   Sulfur [extracellular space] <=> Sulfur [cytosol]
   Genes: none (spontaneous)

45. Sulfate transport via ABC system, EC 3.6.3.25
   ATP [cytosol] + H2O [cytosol] + Sulfate [extracellular space] => ADP [cytosol] + H+ [cytosol] + Phosphate [cytosol] + Sulfate [cytosol]
   Genes: WP_065270286.1

46. Taurine transport via ABC system, EC 3.6.3.36
   ATP [cytosol] + H2O [cytosol] + Taurine [extracellular space] => ADP [cytosol] + H+ [cytosol] + Phosphate [cytosol] + Taurine [cytosol]
   Genes: WP_065272371.1 and WP_065272373.1 and WP_065272810.1

47. Thiamine transport via ABC system
   ATP [cytosol] + H2O [cytosol] + Thiamin [extracellular space] => ADP [cytosol] + H+ [cytosol] + Phosphate [cytosol] + Thiamin [cytosol]
   Genes: WP_065271906.1 and WP_065271907.1 and WP_065273635.1

48. Thiosulfate transport via ABC system, EC 3.6.3.25
   ATP [cytosol] + H2O [cytosol] + Thiosulfate [extracellular space] => ADP [cytosol] + H+ [cytosol] + Phosphate [cytosol] + Thiosulfate [cytosol]
   Genes: WP_065270286.1

49. L-valine transport via ABC system
   ATP [cytosol] + H2O [cytosol] + L-Valine [extracellular space] => ADP [cytosol] + H+ [cytosol] + Phosphate [cytosol] + L-Valine [cytosol]
   Genes: WP_065270267.1 and WP_065270840.1 and WP_065271785.1 and WP_065272620.1 and WP_065272845.1

50. Xanthine transport in via proton symport
   H+ [extracellular space] + Xanthine [extracellular space] => H+ [cytosol] + Xanthine [cytosol]
   Genes: WP_065273326.1

Genes: WP_065271018.1, WP_065270267.1, WP_065270840.1, WP_065271785.1, WP_065272620.1, WP_065272845.1, WP_082996157.1, WP_065271052.1, WP_065270307.1, WP_065271186.1, WP_065271187.1, WP_065273144.1, WP_065272101.1, WP_065271184.1, WP_065271224.1, WP_065271225.1, WP_065272582.1, WP_065272818.1, WP_065271437.1, WP_065271438.1, WP_065273588.1, WP_082996035.1, WP_065270268.1, WP_065270269.1, WP_065270270.1, WP_082995958.1, WP_065271383.1, WP_065271591.1, WP_065271592.1, WP_065271593.1, WP_082996040.1, WP_065272962.1, WP_065272371.1, WP_065272373.1, WP_065272810.1, WP_065273050.1, WP_065270239.1, WP_065272460.1, WP_065270774.1, WP_065271798.1, WP_065271799.1, WP_082996046.1, WP_082996047.1, WP_065271669.1, WP_065271665.1, WP_065270281.1, WP_065270279.1, WP_065270280.1, WP_065273457.1, WP_082996154.1, WP_065271160.1, WP_065273560.1, WP_065273616.1, WP_082996013.1, WP_065272157.1, WP_065272158.1, WP_065272159.1, WP_065273664.1, WP_065273615.1, WP_082996012.1, WP_065270286.1, WP_065272608.1, WP_065272717.1, WP_065271906.1, WP_065271907.1, WP_065273635.1, WP_065273326.1

Subsystem: Transport